iJO1366 (MEWorkbench/mewcore): Transport, Outer Membrane Porin (part 1 of 2)
Organism: Escherichia coli str. K-12 substr. MG1655
270 reactions and 7 genes.

1. glucose 6-phosphate transport via diffusion (extracellular to periplasm) (G6Ptex)
   D-Glucose 6-phosphate [extracellular] ⇌ D-Glucose 6-phosphate [periplasm]
   Genes: ((phoE [b0241] or ompF [b0929]) or ompN [b1377]) or ompC [b2215]

2. 3CMP transport via diffusion (extracellular to periplasm) (3CMPtex)
   3'-cmp [extracellular] ⇌ 3'-cmp [periplasm]
   Genes: ((phoE [b0241] or ompF [b0929]) or ompN [b1377]) or ompC [b2215]

3. D-glucosamine transport via diffusion (extracellular to periplasm) (GAMtex)
   D-Glucosamine [extracellular] ⇌ D-Glucosamine [periplasm]
   Genes: ((phoE [b0241] or ompF [b0929]) or ompN [b1377]) or ompC [b2215]

4. phospho-L-serine transport via diffusion (extracellular to periplasm) (PSERtex)
   O-Phospho-L-serine [extracellular] ⇌ O-Phospho-L-serine [periplasm]
   Genes: ((phoE [b0241] or ompF [b0929]) or ompN [b1377]) or ompC [b2215]

5. tyramine transport via diffusion (extracellular to periplasm) (TYMtex)
   Tyramine [extracellular] ⇌ Tyramine [periplasm]
   Genes: ((phoE [b0241] or ompF [b0929]) or ompN [b1377]) or ompC [b2215]

6. L-proline transport via diffusion (extracellular to periplasm) (PROtex)
   L-Proline [extracellular] ⇌ L-Proline [periplasm]
   Genes: ((ompN [b1377] or ompC [b2215]) or phoE [b0241]) or ompF [b0929]

7. phosphate transport via diffusion (extracellular to periplasm) (PItex)
   Phosphate [extracellular] ⇌ Phosphate [periplasm]
   Genes: ((phoE [b0241] or ompF [b0929]) or ompN [b1377]) or ompC [b2215]

8. glycerol transport via diffusion (extracellular to periplasm) (GLYCtex)
   Glycerol [extracellular] ⇌ Glycerol [periplasm]
   Genes: ((phoE [b0241] or ompF [b0929]) or ompN [b1377]) or ompC [b2215]

9. Malate transport via diffusion (extracellular to periplasm) (MALtex)
   L-Malate [extracellular] ⇌ L-Malate [periplasm]
   Genes: ((phoE [b0241] or ompF [b0929]) or ompN [b1377]) or ompC [b2215]

10. 1,5-Diaminopentane transport via diffusion (extracellular to periplasm) (DAPtex)
   1,5-Diaminopentane [extracellular] ⇌ 1,5-Diaminopentane [periplasm]
   Genes: ((phoE [b0241] or ompF [b0929]) or ompN [b1377]) or ompC [b2215]

11. Nicotinic acid transport via diffusion (extracellular to periplasm) (NACtex)
   Nicotinate [extracellular] ⇌ Nicotinate [periplasm]
   Genes: ((phoE [b0241] or ompF [b0929]) or ompN [b1377]) or ompC [b2215]

12. propanal transport via diffusion (extracellular to periplasm) (PPALtex)
   Propanal [extracellular] ⇌ Propanal [periplasm]
   Genes: ((phoE [b0241] or ompF [b0929]) or ompN [b1377]) or ompC [b2215]

13. ribose transport via diffusion (extracellular to periplasm) (RIBtex)
   D-Ribose [extracellular] ⇌ D-Ribose [periplasm]
   Genes: ((phoE [b0241] or ompF [b0929]) or ompN [b1377]) or ompC [b2215]

14. L-Lyxose transport via diffusion (extracellular to periplasm) (LYXtex)
   L-Lyxose [extracellular] ⇌ L-Lyxose [periplasm]
   Genes: ((phoE [b0241] or ompF [b0929]) or ompN [b1377]) or ompC [b2215]

15. AMP transport via diffusion (extracellular to periplasm) (AMPtex)
   AMP [extracellular] ⇌ AMP [periplasm]
   Genes: ((ompC [b2215] or ompF [b0929]) or ompN [b1377]) or phoE [b0241]

16. glycero-3-phospho-1-inositol transport via diffusion (extracellular to periplasm) (G3PItex)
   sn-Glycero-3-phospho-1-inositol [extracellular] ⇌ sn-Glycero-3-phospho-1-inositol [periplasm]
   Genes: ((phoE [b0241] or ompF [b0929]) or ompN [b1377]) or ompC [b2215]

17. calcium (Ca+2) transport via diffusion (extracellular to periplasm) (CA2tex), EC 3.6.3.8
   Calcium [extracellular] ⇌ Calcium [periplasm]
   Genes: ((phoE [b0241] or ompF [b0929]) or ompN [b1377]) or ompC [b2215]

18. L-asparagine transport via diffusion (extracellular to periplasm) (ASNtex)
   L-Asparagine [extracellular] ⇌ L-Asparagine [periplasm]
   Genes: ((phoE [b0241] or ompF [b0929]) or ompN [b1377]) or ompC [b2215]

19. Phosphonate transport via diffusion (extracellular to periplasm) (PPTtex)
   Phosphonate [extracellular] ⇌ Phosphonate [periplasm]
   Genes: ((phoE [b0241] or ompF [b0929]) or ompN [b1377]) or ompC [b2215]

20. alpha-ketoglutarate transport via diffusion (extracellular to periplasm) (AKGtex)
   2-Oxoglutarate [extracellular] ⇌ 2-Oxoglutarate [periplasm]
   Genes: ((phoE [b0241] or ompF [b0929]) or ompN [b1377]) or ompC [b2215]

21. Minocycline transport via diffusion (extracellular to periplasm) (MINCYCtex)
   minocycline [extracellular] ⇌ minocycline [periplasm]
   Genes: ((ompN [b1377] or ompC [b2215]) or ompF [b0929]) or phoE [b0241]

22. 23cAMP transport via diffusion (extracellular to periplasm) (23CAMPtex)
   2',3'-Cyclic AMP [extracellular] ⇌ 2',3'-Cyclic AMP [periplasm]
   Genes: ((phoE [b0241] or ompF [b0929]) or ompN [b1377]) or ompC [b2215]

23. glutathione (ox) transport via diffusion (extracellular to periplasm) (GTHOXtex)
   Oxidized glutathione [extracellular] ⇌ Oxidized glutathione [periplasm]
   Genes: ((phoE [b0241] or ompF [b0929]) or ompN [b1377]) or ompC [b2215]

24. superoxide anion transport via diffusion (extracellular to periplasm) (O2Stex)
   Superoxide anion [extracellular] ⇌ Superoxide anion [periplasm]
   Genes: ((ompN [b1377] or ompC [b2215]) or phoE [b0241]) or ompF [b0929]

25. inositol transport via diffusion (extracellular to periplasm) (INSTtex)
   myo-Inositol [extracellular] ⇌ myo-Inositol [periplasm]
   Genes: ((phoE [b0241] or ompF [b0929]) or ompN [b1377]) or ompC [b2215]

26. meso-2,6-Diaminoheptanedioate transport via diffusion (extracellular to periplasm) (26DAHtex)
   meso-2,6-Diaminoheptanedioate [extracellular] ⇌ meso-2,6-Diaminoheptanedioate [periplasm]
   Genes: ((phoE [b0241] or ompF [b0929]) or ompN [b1377]) or ompC [b2215]

27. D-galactose 1-phosphate transport via diffusion (extracellular to periplasm) (GAL1Ptex)
   alpha-D-Galactose 1-phosphate [extracellular] ⇌ alpha-D-Galactose 1-phosphate [periplasm]
   Genes: ((phoE [b0241] or ompF [b0929]) or ompN [b1377]) or ompC [b2215]

28. D-galacturonate transport via diffusion (extracellular to periplasm) (GALURtex)
   D-Galacturonate [extracellular] ⇌ D-Galacturonate [periplasm]
   Genes: ((phoE [b0241] or ompF [b0929]) or ompN [b1377]) or ompC [b2215]

29. Glyceraldehyde transport via diffusion (extracellular to periplasm) (GLYALDtex)
   D-Glyceraldehyde [extracellular] ⇌ D-Glyceraldehyde [periplasm]
   Genes: ((phoE [b0241] or ompF [b0929]) or ompN [b1377]) or ompC [b2215]

30. Hexanoate transport via diffusion (extracellular to periplasm) (HXAtex)
   Hexanoate (n-C6:0) [extracellular] ⇌ Hexanoate (n-C6:0) [periplasm]
   Genes: ((ompC [b2215] or phoE [b0241]) or ompF [b0929]) or ompN [b1377]

31. 3-hydroxycinnamic acid transport via diffusion (extracellular to periplasm) (HCINNMtex)
   3-hydroxycinnamic acid [extracellular] ⇌ 3-hydroxycinnamic acid [periplasm]
   Genes: ((phoE [b0241] or ompF [b0929]) or ompN [b1377]) or ompC [b2215]

32. Tartrate transport via diffusion (extracellular to periplasm) (TARTRtex)
   L-tartrate [extracellular] ⇌ L-tartrate [periplasm]
   Genes: ((phoE [b0241] or ompF [b0929]) or ompN [b1377]) or ompC [b2215]

33. Urea transport via diffusion (extracellular to periplasm) (UREAtex)
   Urea [extracellular] ⇌ Urea [periplasm]
   Genes: ((phoE [b0241] or ompF [b0929]) or ompN [b1377]) or ompC [b2215]

34. ethanol transport via diffusion (extracellular to periplasm) (ETOHtex)
   Ethanol [extracellular] ⇌ Ethanol [periplasm]
   Genes: ((phoE [b0241] or ompF [b0929]) or ompN [b1377]) or ompC [b2215]

35. D-fructuronate transport via diffusion (extracellular) (FRUURtex)
   D-Fructuronate [extracellular] ⇌ D-Fructuronate [periplasm]
   Genes: ((phoE [b0241] or ompF [b0929]) or ompN [b1377]) or ompC [b2215]

36. 2,3-diaminopropionate transport via diffusion (23DAPPAtex)
   2,3-diaminopropionate [extracellular] ⇌ 2,3-diaminopropionate [periplasm]
   Genes: ((phoE [b0241] or ompF [b0929]) or ompN [b1377]) or ompC [b2215]

37. 5-Methylthio-D-ribose transport via proton diffusion (extracellular to periplasm) (5MTRtex)
   5-Methylthio-D-ribose [extracellular] ⇌ 5-Methylthio-D-ribose [periplasm]
   Genes: ((ompN [b1377] or ompF [b0929]) or ompC [b2215]) or phoE [b0241]

38. L-arginine transport via diffusion (extracellular to periplasm) (ARGtex)
   L-Arginine [extracellular] ⇌ L-Arginine [periplasm]
   Genes: ((phoE [b0241] or ompF [b0929]) or ompN [b1377]) or ompC [b2215]

39. Trimethylamine transport via diffusion (extracellular to periplasm) (TMAtex)
   trimethylamine [extracellular] ⇌ trimethylamine [periplasm]
   Genes: ((phoE [b0241] or ompF [b0929]) or ompN [b1377]) or ompC [b2215]

40. LalaDgluMdap (tripeptide) transport via diffusion (extracellular to periplasm) (3PEPTtex)
   L-alanine-D-glutamate-meso-2,6-diaminoheptanedioate [extracellular] ⇌ L-alanine-D-glutamate-meso-2,6-diaminoheptanedioate [periplasm]
   Genes: ((phoE [b0241] or ompF [b0929]) or ompN [b1377]) or ompC [b2215]

41. gamma-butyrobetaine transport via diffusion (extracellular to periplasm) (GBBTNtex)
   gamma-butyrobetaine [extracellular] ⇌ gamma-butyrobetaine [periplasm]
   Genes: ((phoE [b0241] or ompF [b0929]) or ompN [b1377]) or ompC [b2215]

42. L-glutamate transport via diffusion (extracellular to periplasm) (GLUtex)
   L-Glutamate [extracellular] ⇌ L-Glutamate [periplasm]
   Genes: ((phoE [b0241] or ompF [b0929]) or ompN [b1377]) or ompC [b2215]

43. cytosine transport via diffusion (extracellular to periplasm) (CSNtex)
   Cytosine [extracellular] ⇌ Cytosine [periplasm]
   Genes: ((phoE [b0241] or ompF [b0929]) or ompN [b1377]) or ompC [b2215]

44. deoxyguanosine transport via diffusion (extracellular to periplasm) (DGSNtex)
   Deoxyguanosine [extracellular] ⇌ Deoxyguanosine [periplasm]
   Genes: ((phoE [b0241] or ompF [b0929]) or ompN [b1377]) or ompC [b2215]

45. D-carnitine transport via diffusion (extracellular to periplasm) (CRNDtex)
   D-Carnitine [extracellular] ⇌ D-Carnitine [periplasm]
   Genes: ((ompN [b1377] or ompC [b2215]) or ompF [b0929]) or phoE [b0241]

46. L-lactate transport via diffusion (extracellular to periplasm) (L-LACtex)
   L-Lactate [extracellular] ⇌ L-Lactate [periplasm]
   Genes: ((ompF [b0929] or ompN [b1377]) or ompC [b2215]) or phoE [b0241]

47. ethanolamine transport via diffusion (extracellular) (ETHAtex)
   Ethanolamine [extracellular] ⇌ Ethanolamine [periplasm]
   Genes: ((phoE [b0241] or ompF [b0929]) or ompN [b1377]) or ompC [b2215]

48. L-alanine transport via diffusion (extracellular to periplasm) (ALAtex)
   L-Alanine [extracellular] ⇌ L-Alanine [periplasm]
   Genes: ((phoE [b0241] or ompF [b0929]) or ompN [b1377]) or ompC [b2215]

49. L-methionine S-oxide diffusion (extracellular) (METSOX1tex)
   L-Methionine Sulfoxide [extracellular] ⇌ L-Methionine Sulfoxide [periplasm]
   Genes: ((phoE [b0241] or ompF [b0929]) or ompN [b1377]) or ompC [b2215]

50. phenethylamine transport via diffusion (extracellular to periplasm) (PEAMNtex)
   Phenethylamine [extracellular] ⇌ Phenethylamine [periplasm]
   Genes: ((phoE [b0241] or ompF [b0929]) or ompN [b1377]) or ompC [b2215]

51. 3AMP transport via diffusion (extracellular to periplasm) (3AMPtex)
   3'-AMP [extracellular] ⇌ 3'-AMP [periplasm]
   Genes: ((phoE [b0241] or ompF [b0929]) or ompN [b1377]) or ompC [b2215]

52. glycolate transport via diffusion (extracellular to periplasm) (GLYCLTtex)
   Glycolate [extracellular] ⇌ Glycolate [periplasm]
   Genes: ((phoE [b0241] or ompF [b0929]) or ompN [b1377]) or ompC [b2215]

53. GMP transport via diffusion (extracellular to periplasm) (GMPtex)
   GMP [extracellular] ⇌ GMP [periplasm]
   Genes: ((ompN [b1377] or ompC [b2215]) or phoE [b0241]) or ompF [b0929]

54. D-xylose transport via diffusion (extracellular to periplasm) (XYLtex)
   D-Xylose [extracellular] ⇌ D-Xylose [periplasm]
   Genes: ((phoE [b0241] or ompF [b0929]) or ompN [b1377]) or ompC [b2215]

55. L-serine transport via diffusion (extracellular to periplasm) (SERtex)
   L-Serine [extracellular] ⇌ L-Serine [periplasm]
   Genes: ((phoE [b0241] or ompF [b0929]) or ompN [b1377]) or ompC [b2215]

56. 2-O-alpha-mannosyl-D-glycerate transport via diffusion (extracellular to periplasm) (MANGLYCtex)
   2(alpha-D-Mannosyl)-D-glycerate [extracellular] ⇌ 2(alpha-D-Mannosyl)-D-glycerate [periplasm]
   Genes: ((phoE [b0241] or ompF [b0929]) or ompN [b1377]) or ompC [b2215]

57. taurine transport via diffusion (extracellular to periplasm) (TAURtex)
   Taurine [extracellular] ⇌ Taurine [periplasm]
   Genes: ((phoE [b0241] or ompF [b0929]) or ompN [b1377]) or ompC [b2215]

58. (S)-Propane-1,2-diol transport via diffusion (extracellular to periplasm) (12PPDStex)
   (S)-Propane-1,2-diol [extracellular] ⇌ (S)-Propane-1,2-diol [periplasm]
   Genes: ((phoE [b0241] or ompF [b0929]) or ompN [b1377]) or ompC [b2215]

59. glycero-3-phosphoethanolamine transport via diffusion (extracellular to periplasm) (G3PEtex)
   sn-Glycero-3-phosphoethanolamine [extracellular] ⇌ sn-Glycero-3-phosphoethanolamine [periplasm]
   Genes: ((ompF [b0929] or ompN [b1377]) or ompC [b2215]) or phoE [b0241]

60. D-methionine transport via diffusion (extracellular to periplasm) (METDtex)
   D-Methionine [extracellular] ⇌ D-Methionine [periplasm]
   Genes: ((phoE [b0241] or ompF [b0929]) or ompN [b1377]) or ompC [b2215]

61. sodium transport via diffusion (extracellular to periplasm) (NAtex)
   Sodium [extracellular] ⇌ Sodium [periplasm]
   Genes: ((phoE [b0241] or ompF [b0929]) or ompN [b1377]) or ompC [b2215]

62. allantoin transport via diffusion (extracellular to periplasm) (ALLTNtex)
   Allantoin [extracellular] ⇌ Allantoin [periplasm]
   Genes: ((phoE [b0241] or ompF [b0929]) or ompN [b1377]) or ompC [b2215]

63. chloride (Cl-1) transport via diffusion (extracellular to periplasm) (CLtex)
   Chloride [extracellular] ⇌ Chloride [periplasm]
   Genes: ((phoE [b0241] or ompF [b0929]) or ompN [b1377]) or ompC [b2215]

64. xanthosine transport via diffusion (extracellular to periplasm) (XTSNtex)
   Xanthosine [extracellular] ⇌ Xanthosine [periplasm]
   Genes: ((phoE [b0241] or ompF [b0929]) or ompN [b1377]) or ompC [b2215]

65. GTP transport via diffusion (extracellular to periplasm) (GTPtex)
   GTP [extracellular] ⇌ GTP [periplasm]
   Genes: ((phoE [b0241] or ompF [b0929]) or ompN [b1377]) or ompC [b2215]

66. butanesulfonate transport via diffusion (extracellular to periplasm) (BUTSO3tex)
   butanesulfonate [extracellular] ⇌ butanesulfonate [periplasm]
   Genes: ((phoE [b0241] or ompF [b0929]) or ompN [b1377]) or ompC [b2215]

67. arbutin transport via diffusion (extracellular to periplasm) (ARBTtex)
   Arbutin [extracellular] → Arbutin [periplasm]
   Genes: ((ompC [b2215] or ompN [b1377]) or phoE [b0241]) or ompF [b0929]

68. Mannose 6-phosphate transport via diffusion (extracellular to periplasm) (MAN6Ptex)
   D-Mannose 6-phosphate [extracellular] ⇌ D-Mannose 6-phosphate [periplasm]
   Genes: ((phoE [b0241] or ompF [b0929]) or ompN [b1377]) or ompC [b2215]

69. Manganese (Mn+2) transport via diffusion (extracellular to periplasm) (MNtex)
   Mn2+ [extracellular] ⇌ Mn2+ [periplasm]
   Genes: ((phoE [b0241] or ompF [b0929]) or ompN [b1377]) or ompC [b2215]

70. Dimethyl sulfoxide transport via diffusion (extracellular to periplasm) (DMSOtex)
   Dimethyl sulfoxide [extracellular] ⇌ Dimethyl sulfoxide [periplasm]
   Genes: ((phoE [b0241] or ompF [b0929]) or ompN [b1377]) or ompC [b2215]

71. oxygen transport via diffusion (extracellular to periplasm) (O2tex)
   O2 [extracellular] ⇌ O2 [periplasm]
   Genes: ((phoE [b0241] or ompF [b0929]) or ompN [b1377]) or ompC [b2215]

72. L-valine transport via diffusion (extracellular to periplasm) (VALtex)
   L-Valine [extracellular] ⇌ L-Valine [periplasm]
   Genes: ((phoE [b0241] or ompF [b0929]) or ompN [b1377]) or ompC [b2215]

73. fructoselysine transporter via diffusion (extracellular) (FRULYStex)
   fructoselysine [extracellular] ⇌ fructoselysine [periplasm]
   Genes: ((phoE [b0241] or ompF [b0929]) or ompN [b1377]) or ompC [b2215]

74. N-acetylmuramate transport via diffusion (extracellular to periplasm) (ACMUMtex)
   N-Acetylmuramate [extracellular] → N-Acetylmuramate [periplasm]
   Genes: ((phoE [b0241] or ompF [b0929]) or ompN [b1377]) or ompC [b2215]

75. L-fucose transport via diffusion (extracellular to periplasm) (FUCtex)
   L-Fucose [extracellular] ⇌ L-Fucose [periplasm]
   Genes: ((phoE [b0241] or ompF [b0929]) or ompN [b1377]) or ompC [b2215]

76. ethanesulfonate transport via diffusion (extracellular to periplasm) (ETHSO3tex)
   ethanesulfonate [extracellular] ⇌ ethanesulfonate [periplasm]
   Genes: ((phoE [b0241] or ompF [b0929]) or ompN [b1377]) or ompC [b2215]

77. spermidine transport via diffusion (extracellular to periplasm) (SPMDtex)
   Spermidine [extracellular] ⇌ Spermidine [periplasm]
   Genes: ((phoE [b0241] or ompF [b0929]) or ompN [b1377]) or ompC [b2215]

78. nitrate transport via diffusion (extracellular to periplasm) (NO3tex)
   Nitrate [extracellular] ⇌ Nitrate [periplasm]
   Genes: ((ompN [b1377] or phoE [b0241]) or ompF [b0929]) or ompC [b2215]

79. proton transport via diffusion (extracellular to periplasm) (Htex)
   H+ [extracellular] ⇌ H+ [periplasm]
   Genes: ((ompF [b0929] or ompN [b1377]) or ompC [b2215]) or phoE [b0241]

80. formate transport via diffusion (extracellular to periplasm) (FORtex)
   Formate [extracellular] ⇌ Formate [periplasm]
   Genes: ((phoE [b0241] or ompF [b0929]) or ompN [b1377]) or ompC [b2215]

81. zinc (Zn+2) transport via diffusion (extracellular to periplasm) (Zn2tex)
   Zinc [extracellular] ⇌ Zinc [periplasm]
   Genes: ((phoE [b0241] or ompF [b0929]) or ompN [b1377]) or ompC [b2215]

82. cadmium (Cd+2) transport via diffusion (extracellular to periplasm) (CD2tex)
   Cadmium [extracellular] ⇌ Cadmium [periplasm]
   Genes: ((phoE [b0241] or ompF [b0929]) or ompN [b1377]) or ompC [b2215]

83. Butyrate transport via diffusion (extracellular to periplasm) (BUTtex)
   Butyrate (n-C4:0) [extracellular] ⇌ Butyrate (n-C4:0) [periplasm]
   Genes: ((phoE [b0241] or ompF [b0929]) or ompN [b1377]) or ompC [b2215]

84. arsenite transport via diffusion (extracellular to periplasm) (ASO3tex)
   arsenite [extracellular] ⇌ arsenite [periplasm]
   Genes: ((phoE [b0241] or ompF [b0929]) or ompN [b1377]) or ompC [b2215]

85. Biotin transport via diffusion (extracellular to periplasm) (BTNtex)
   Biotin [extracellular] ⇌ Biotin [periplasm]
   Genes: ((ompC [b2215] or ompN [b1377]) or phoE [b0241]) or ompF [b0929]

86. IMP transport via diffusion (extracellular to periplasm) (IMPtex)
   IMP [extracellular] ⇌ IMP [periplasm]
   Genes: ((phoE [b0241] or ompF [b0929]) or ompN [b1377]) or ompC [b2215]

87. D-cysteine transport via diffusion (extracellular to periplasm) (CYSDtex)
   D-Cysteine [extracellular] ⇌ D-Cysteine [periplasm]
   Genes: ((phoE [b0241] or ompF [b0929]) or ompN [b1377]) or ompC [b2215]

88. SO2 transport via diffusion (extracellular to periplasm) (SO2tex)
   sulfur dioxide [extracellular] ⇌ sulfur dioxide [periplasm]
   Genes: ((phoE [b0241] or ompF [b0929]) or ompN [b1377]) or ompC [b2215]

89. hydrogen transport via diffusion (extracellular to periplasm) (H2tex)
   H2 [extracellular] ⇌ H2 [periplasm]
   Genes: ((phoE [b0241] or ompF [b0929]) or ompN [b1377]) or ompC [b2215]

90. potassium transport via diffusion (extracellular to periplasm) (Ktex)
   potassium [extracellular] ⇌ potassium [periplasm]
   Genes: ((phoE [b0241] or ompF [b0929]) or ompN [b1377]) or ompC [b2215]

91. phenethylacetaldehyde transport via diffusion (extracellular to periplasm) (PACALDtex)
   Phenylacetaldehyde [extracellular] ⇌ Phenylacetaldehyde [periplasm]
   Genes: ((phoE [b0241] or ompF [b0929]) or ompN [b1377]) or ompC [b2215]

92. L-cysteine transport via diffusion (extracellular to periplasm) (CYStex)
   L-Cysteine [extracellular] ⇌ L-Cysteine [periplasm]
   Genes: ((phoE [b0241] or ompF [b0929]) or ompN [b1377]) or ompC [b2215]

93. D-glucuronat transport via diffusion (extracellular to periplasm) (GLCURtex)
   D-Glucuronate [extracellular] ⇌ D-Glucuronate [periplasm]
   Genes: ((phoE [b0241] or ompF [b0929]) or ompN [b1377]) or ompC [b2215]

94. L-carnitine transport via diffusion (extracellular to periplasm) (CRNtex)
   L-Carnitine [extracellular] ⇌ L-Carnitine [periplasm]
   Genes: ((phoE [b0241] or ompF [b0929]) or ompN [b1377]) or ompC [b2215]

95. chitobiose transport via diffusion (extracellular to periplasm) (CHTBStex)
   N,N'-diacetylchitobiose [extracellular] ⇌ N,N'-diacetylchitobiose [periplasm]
   Genes: ((ompC [b2215] or ompF [b0929]) or ompN [b1377]) or phoE [b0241]

96. Quinate transport via diffusion (extracellular to periplasm) (QUIN2tex)
   Quinate [extracellular] ⇌ Quinate [periplasm]
   Genes: ((ompC [b2215] or ompN [b1377]) or phoE [b0241]) or ompF [b0929]

97. dGMP transport via diffusion (extracellular to periplasm) (DGMPtex)
   dGMP [extracellular] ⇌ dGMP [periplasm]
   Genes: ((phoE [b0241] or ompF [b0929]) or ompN [b1377]) or ompC [b2215]

98. agmatine transport via diffusion (extracellular to periplasm) (AGMtex)
   Agmatine [extracellular] ⇌ Agmatine [periplasm]
   Genes: ((phoE [b0241] or ompF [b0929]) or ompN [b1377]) or ompC [b2215]

99. isethionate transport via diffusion (extracellular to periplasm) (ISETACtex)
   Isethionic acid [extracellular] ⇌ Isethionic acid [periplasm]
   Genes: ((phoE [b0241] or ompF [b0929]) or ompN [b1377]) or ompC [b2215]

100. uracil transport via diffusion (extracellular to periplasm) (URAtex)
   Uracil [extracellular] ⇌ Uracil [periplasm]
   Genes: ((phoE [b0241] or ompF [b0929]) or ompN [b1377]) or ompC [b2215]

101. L-alanyl-D-glutamate transport via diffusion (extracellular to periplasm) (LALADGLUtex)
   L-alanine-D-glutamate [extracellular] ⇌ L-alanine-D-glutamate [periplasm]
   Genes: ((ompC [b2215] or ompN [b1377]) or phoE [b0241]) or ompF [b0929]

102. Tetracycline transport via diffusion (extracellular to periplasm) (TTRCYCtex)
   tetracycline [extracellular] ⇌ tetracycline [periplasm]
   Genes: ((ompN [b1377] or ompC [b2215]) or ompF [b0929]) or phoE [b0241]

103. XMP transport via diffusion (extracellular to periplasm) (XMPtex)
   Xanthosine 5'-phosphate [extracellular] ⇌ Xanthosine 5'-phosphate [periplasm]
   Genes: ((phoE [b0241] or ompF [b0929]) or ompN [b1377]) or ompC [b2215]

104. putrescine transport via diffusion (extracellular to periplasm) (PTRCtex)
   Putrescine [extracellular] ⇌ Putrescine [periplasm]
   Genes: ((phoE [b0241] or ompF [b0929]) or ompN [b1377]) or ompC [b2215]

105. Glycerol-3-phosphate transport via diffusion (extracellular to periplasm) (GLYC3Ptex)
   Glycerol 3-phosphate [extracellular] ⇌ Glycerol 3-phosphate [periplasm]
   Genes: ((phoE [b0241] or ompF [b0929]) or ompN [b1377]) or ompC [b2215]

106. L-rhamnose transport via diffusion (extracellular to periplasm) (RMNtex)
   L-Rhamnose [extracellular] ⇌ L-Rhamnose [periplasm]
   Genes: ((ompC [b2215] or phoE [b0241]) or ompF [b0929]) or ompN [b1377]

107. Dimethyl sulfide transport via diffusion (extracellular to periplasm) (DMStex)
   Dimethyl sulfide [extracellular] ⇌ Dimethyl sulfide [periplasm]
   Genes: ((phoE [b0241] or ompF [b0929]) or ompN [b1377]) or ompC [b2215]

108. Doxorubicin transport via diffusion (extracellular to periplasm) (DOXRBCNtex)
   doxorubicin [extracellular] ⇌ doxorubicin [periplasm]
   Genes: ((ompN [b1377] or ompC [b2215]) or ompF [b0929]) or phoE [b0241]

109. D-serine transport via diffusion (extracellular to periplasm) (DSERtex)
   D-Serine [extracellular] ⇌ D-Serine [periplasm]
   Genes: ((phoE [b0241] or ompF [b0929]) or ompN [b1377]) or ompC [b2215]

110. selenite transport via diffusion (extracellular to periplasm) (SLNTtex)
   selenite [extracellular] ⇌ selenite [periplasm]
   Genes: ((ompN [b1377] or ompF [b0929]) or ompC [b2215]) or phoE [b0241]

111. Chloramphenicol transport via diffusion (extracellular to periplasm) (CMtex)
   Chloramphenicol [extracellular] ⇌ Chloramphenicol [periplasm]
   Genes: ((ompN [b1377] or ompC [b2215]) or ompF [b0929]) or phoE [b0241]

112. phopho-L-tyrosine transport via diffusion (extracellular to periplasm) (TYRPtex)
   Phosphotyrosine [extracellular] ⇌ Phosphotyrosine [periplasm]
   Genes: ((ompC [b2215] or phoE [b0241]) or ompF [b0929]) or ompN [b1377]

113. beta-alanine transport via diffusion (extracellular to periplasm) (BALAtex)
   beta-Alanine [extracellular] ⇌ beta-Alanine [periplasm]
   Genes: ((phoE [b0241] or ompF [b0929]) or ompN [b1377]) or ompC [b2215]

114. xanthine transport via diffusion (extracellular to periplasm) (XANtex)
   Xanthine [extracellular] ⇌ Xanthine [periplasm]
   Genes: ((phoE [b0241] or ompF [b0929]) or ompN [b1377]) or ompC [b2215]

115. copper (Cu+1) transport via diffusion (extracellular to periplasm) (CUtex)
   Cu+ [extracellular] ⇌ Cu+ [periplasm]
   Genes: ((phoE [b0241] or ompF [b0929]) or ompN [b1377]) or ompC [b2215]

116. D-glucosamine 6-phosphate transport via diffusion (extracellular to periplasm) (GAMAN6Ptex)
   D-Glucosamine 6-phosphate [extracellular] ⇌ D-Glucosamine 6-phosphate [periplasm]
   Genes: ((phoE [b0241] or ompF [b0929]) or ompN [b1377]) or ompC [b2215]

117. 3-phenylpropionate transport via diffusion (extracellular to periplasm) (PPPNtex)
   Phenylpropanoate [extracellular] ⇌ Phenylpropanoate [periplasm]
   Genes: ((phoE [b0241] or ompF [b0929]) or ompN [b1377]) or ompC [b2215]

118. 23cUMP transport via diffusion (extracellular to periplasm) (23CUMPtex)
   2',3'-Cyclic UMP [extracellular] ⇌ 2',3'-Cyclic UMP [periplasm]
   Genes: ((phoE [b0241] or ompF [b0929]) or ompN [b1377]) or ompC [b2215]

119. 3GMP transport via diffusion (extracellular to periplasm) (3GMPtex)
   3'-GMP [extracellular] ⇌ 3'-GMP [periplasm]
   Genes: ((ompF [b0929] or ompN [b1377]) or ompC [b2215]) or phoE [b0241]

120. Cyanate transport via diffusion (extracellular to periplasm) (CYNTtex)
   Cyanate [extracellular] ⇌ Cyanate [periplasm]
   Genes: ((phoE [b0241] or ompF [b0929]) or ompN [b1377]) or ompC [b2215]

121. glucose transport via diffusion (extracellular to periplasm) (GLCtex)
   D-Glucose [extracellular] ⇌ D-Glucose [periplasm]
   Genes: ((phoE [b0241] or ompF [b0929]) or ompN [b1377]) or ompC [b2215]

122. tungstate transport via diffusion (extracellular to periplasm) (TUNGStex)
   tungstate [extracellular] ⇌ tungstate [periplasm]
   Genes: ((ompC [b2215] or ompN [b1377]) or phoE [b0241]) or ompF [b0929]

123. iron (III) transport via diffusion (extracellular to periplasm) (FE3tex)
   Fe3+ [extracellular] ⇌ Fe3+ [periplasm]
   Genes: ((phoE [b0241] or ompF [b0929]) or ompN [b1377]) or ompC [b2215]

124. formaldehyde transport via diffusion (extracellular to periplasm) (FALDtex)
   Formaldehyde [extracellular] ⇌ Formaldehyde [periplasm]
   Genes: ((phoE [b0241] or ompF [b0929]) or ompN [b1377]) or ompC [b2215]

125. acetaldehyde transport via diffusion (extracellular to periplasm) (ACALDtex)
   Acetaldehyde [extracellular] ⇌ Acetaldehyde [periplasm]
   Genes: ((phoE [b0241] or ompF [b0929]) or ompN [b1377]) or ompC [b2215]

126. Dihydroxyacetone transport via diffusion (extracellular to periplasm) (DHAtex)
   Dihydroxyacetone [extracellular] ⇌ Dihydroxyacetone [periplasm]
   Genes: ((phoE [b0241] or ompF [b0929]) or ompN [b1377]) or ompC [b2215]

127. D-galactose transport via diffusion (extracellular to periplasm) (GALtex)
   D-Galactose [extracellular] ⇌ D-Galactose [periplasm]
   Genes: ((phoE [b0241] or ompF [b0929]) or ompN [b1377]) or ompC [b2215]

128. adenine transport via diffusion (extracellular to periplasm) (ADEtex)
   Adenine [extracellular] ⇌ Adenine [periplasm]
   Genes: ((phoE [b0241] or ompF [b0929]) or ompN [b1377]) or ompC [b2215]

129. L-idonate transport via diffusion (extracellular to periplasm) (IDONtex)
   L-Idonate [extracellular] ⇌ L-Idonate [periplasm]
   Genes: ((phoE [b0241] or ompF [b0929]) or ompN [b1377]) or ompC [b2215]

130. trehalose transport via diffusion (extracellular to periplasm) (TREtex)
   Trehalose [extracellular] ⇌ Trehalose [periplasm]
   Genes: ((phoE [b0241] or ompF [b0929]) or ompN [b1377]) or ompC [b2215]

131. D-fructose transport via diffusion (extracellular to periplasm) (FRUtex)
   D-Fructose [extracellular] ⇌ D-Fructose [periplasm]
   Genes: ((phoE [b0241] or ompF [b0929]) or ompN [b1377]) or ompC [b2215]

132. D-lactate transport via diffusion (extracellular to periplasm) (D-LACtex)
   D-Lactate [extracellular] ⇌ D-Lactate [periplasm]
   Genes: ((phoE [b0241] or ompF [b0929]) or ompN [b1377]) or ompC [b2215]

133. guanosine transport via diffusion (extracellular to periplasm) (GSNtex)
   Guanosine [extracellular] ⇌ Guanosine [periplasm]
   Genes: ((phoE [b0241] or ompF [b0929]) or ompN [b1377]) or ompC [b2215]

134. Thiamine transport via diffusion (extracellular to periplasm) (THMtex)
   Thiamin [extracellular] ⇌ Thiamin [periplasm]
   Genes: ((phoE [b0241] or ompF [b0929]) or ompN [b1377]) or ompC [b2215]

135. L-Cysteinylglycine transport via diffusion (extracellular to periplasm) (CGLYtex)
   Cys-Gly [extracellular] ⇌ Cys-Gly [periplasm]
   Genes: ((phoE [b0241] or ompF [b0929]) or ompN [b1377]) or ompC [b2215]

136. L-arabinose transport via diffusion (extracellular to periplasm) (ARBtex)
   L-Arabinose [extracellular] ⇌ L-Arabinose [periplasm]
   Genes: ((phoE [b0241] or ompF [b0929]) or ompN [b1377]) or ompC [b2215]

137. LalaDgluMdapDala (pentapeptide) transport via diffusion (extracellular to periplasm) (4PEPTtex)
   L-alanine-D-glutamate-meso-2,6-diaminoheptanedioate-D-alanine [extracellular] ⇌ L-alanine-D-glutamate-meso-2,6-diaminoheptanedioate-D-alanine [periplasm]
   Genes: ((phoE [b0241] or ompF [b0929]) or ompN [b1377]) or ompC [b2215]